One subsystem of AGORA2 Lactobacillus acidophilus ATCC 4796, a genome-scale metabolic model of Lactobacillus acidophilus ATCC 4796, version 2.01: 72 reactions and 16 genes.
Reactions are grouped by the subsystem they have in other AGORA2 strains.

1. apolipoprotein N acyl transferase, EC 2.3.1.-
   Acetyl-CoA + H2O + 2,3,4,5-Tetrahydrodipicolinate ⇌ N Acetyl L 2 amino 6 oxopimelate + CoA  (cytoplasm)
   Genes: 525306.3.529.peg or 525306.3.608.peg

2. myristoyl-cardiolipin synthase, EC 2.7.8.-
   2 Phosphatidylglycerol (ditetradecanoyl, n-C14:0) ⇌ cardiolipin (tetratetradecanoyl, n-C14:0) + Glycerol  (cytoplasm)
   Genes: 525306.3.peg.1221 or 525306.3.peg.935

3. palmitoyl-cardiolipin synthase, EC 2.7.8.-
   2 Phosphatidylglycerol (dihexadecanoyl, n-C16:0) ⇌ cardiolipin (tetrahexadecanoyl, n-C16:0) + Glycerol  (cytoplasm)
   Genes: 525306.3.peg.1221 or 525306.3.peg.935

4. stearoyl-cardiolipin synthase, EC 2.7.8.-
   2 Phosphatidylglycerol (dioctadecanoyl, n-C18:0) ⇌ cardiolipin (tetraoctadecanoyl, n-C18:0) + Glycerol  (cytoplasm)
   Genes: 525306.3.peg.1221 or 525306.3.peg.935

5. anteisopentadecanoyl-cardiolipin synthase, EC 2.7.8.-
   2 Phosphatidylglycerol (12-methyl-tetradecanoyl, anteiso-C15) ⇌ cardiolipin (12-methyl-tetradecanoyl, anteiso-C15) + Glycerol  (cytoplasm)
   Genes: 525306.3.peg.1221 or 525306.3.peg.935

6. anteisoheptadecanoyl-cardiolipin synthase, EC 2.7.8.-
   2 Phosphatidylglycerol (14-methyl-hexadecanoyl, anteiso-C17) ⇌ cardiolipin (14-methyl-hexadecanoyl, anteiso-C17) + Glycerol  (cytoplasm)
   Genes: 525306.3.peg.1221 or 525306.3.peg.935

7. isotetradecanoyl-cardiolipin synthase, EC 2.7.8.-
   2 Phosphatidylglycerol (12-methyltridecanoyl, iso-C14) ⇌ cardiolipin (12-methyl-tridecanoyl, iso-C14) + Glycerol  (cytoplasm)
   Genes: 525306.3.peg.1221 or 525306.3.peg.935

8. isopentadecanoyl-cardiolipin synthase, EC 2.7.8.-
   2 Phosphatidylglycerol (13-methyltetradecanoyl, iso-C15) ⇌ cardiolipin (13-methyl-tetradecanoyl, iso-C15) + Glycerol  (cytoplasm)
   Genes: 525306.3.peg.1221 or 525306.3.peg.935

9. isohexadecanoyl-cardiolipin synthase, EC 2.7.8.-
   2 Phosphatidylglycerol (14-methylpentadecanoyl, iso-C16) ⇌ cardiolipin (14-methyl-pentadecanoyl, iso-C16) + Glycerol  (cytoplasm)
   Genes: 525306.3.peg.1221 or 525306.3.peg.935

10. isoheptadecanoyl-cardiolipin synthase, EC 2.7.8.-
   2 Phosphatidylglycerol (15-methyl-hexadecanoyl, iso-C17) ⇌ cardiolipin (15-methyl-hexadecanoyl, iso-C17) + Glycerol  (cytoplasm)
   Genes: 525306.3.peg.1221 or 525306.3.peg.935

11. Glycerol Kinase, EC 2.7.1.30
   ATP + Glycerol → ADP + Glycerol 3-phosphate + H+  (cytoplasm)
   Genes: 525306.3.peg.1679

12. glycerol-3-phosphate acyltransferase (C12:0), EC 2.3.1.15
   Dodecanoyl-ACP (n-C12:0ACP) + Glycerol 3-phosphate → 1-acyl-sn-glycerol 3-phosphate(2-) + acyl carrier protein  (cytoplasm)
   Genes: 525306.3.peg.1003 and 525306.3.peg.824

13. 1-tetradecanoyl-sn-glycerol 3-phosphate O-acyltransferase (n-C12:0), EC 2.3.1.51
   1-acyl-sn-glycerol 3-phosphate(2-) + Dodecanoyl-ACP (n-C12:0ACP) → acyl carrier protein + 1,2-didodecanoyl-sn-glycerol 3-phosphate  (cytoplasm)
   Genes: 525306.3.peg.970

14. CDP-diacylglycerol synthetase (n-C12:0), EC 2.7.7.41
   CTP + H+ + 1,2-didodecanoyl-sn-glycerol 3-phosphate → CDP-1,2-didodecanoylglycerol + Diphosphate  (cytoplasm)
   Genes: 525306.3.peg.963

15. Phosphatidylglycerol synthase (n-C12:0), EC 2.7.8.5
   CDP-1,2-didodecanoylglycerol + Glycerol 3-phosphate → CMP + H+ + Phosphatidylglycerophosphate (didodecanoyl, n-C12:0)  (cytoplasm)
   Genes: 525306.3.peg.343

16. glycerol-3-phosphate acyltransferase (C14:0), EC 2.3.1.15
   Glycerol 3-phosphate + Myristoyl-ACP (n-C14:0ACP) → 1-tetradecanoyl-sn-glycerol 3-phosphate + acyl carrier protein  (cytoplasm)
   Genes: 525306.3.peg.1003 and 525306.3.peg.824

17. myristoyl-1-acylglycerol-3-phosphate O-acyltransferase, EC 2.3.1.51
   1-tetradecanoyl-sn-glycerol 3-phosphate + Tetradecanoyl-CoA (n-C14:0CoA) → CoA + 1,2-ditetradecanoyl-sn-glycerol 3-phosphate  (cytoplasm)
   Genes: 525306.3.peg.970

18. CDP-diacylglycerol synthetase (n-C14:0), EC 2.7.7.41
   CTP + H+ + 1,2-ditetradecanoyl-sn-glycerol 3-phosphate → CDP-1,2-ditetradecanoylglycerol + Diphosphate  (cytoplasm)
   Genes: 525306.3.peg.963

19. Phosphatidylglycerol synthase (n-C14:0), EC 2.7.8.5
   CDP-1,2-ditetradecanoylglycerol + Glycerol 3-phosphate → CMP + H+ + Phosphatidylglycerophosphate (ditetradecanoyl, n-C14:0)  (cytoplasm)
   Genes: 525306.3.peg.343

20. 1-tetradecanoyl-sn-glycerol 3-phosphate O-acyltransferase (n-C14:0), EC 2.3.1.51
   1-tetradecanoyl-sn-glycerol 3-phosphate + Myristoyl-ACP (n-C14:0ACP) → acyl carrier protein + 1,2-ditetradecanoyl-sn-glycerol 3-phosphate  (cytoplasm)
   Genes: 525306.3.peg.970

21. glycerol-3-phosphate acyltransferase (C14:1), EC 2.3.1.15
   Glycerol 3-phosphate + cis-tetradec-7-enoyl-[acyl-carrier protein] (n-C14:1) → 1-tetradec-7-enoyl-sn-glycerol 3-phosphate + acyl carrier protein  (cytoplasm)
   Genes: 525306.3.peg.1003 and 525306.3.peg.824

22. 1-tetradec-7-enoyl-sn-glycerol 3-phosphate O-acyltransferase (n-C14:1), EC 2.3.1.51
   1-tetradec-7-enoyl-sn-glycerol 3-phosphate + cis-tetradec-7-enoyl-[acyl-carrier protein] (n-C14:1) → acyl carrier protein + 1,2-ditetradec-7-enoyl-sn-glycerol 3-phosphate  (cytoplasm)
   Genes: 525306.3.peg.970

23. CDP-diacylglycerol synthetase (n-C14:1), EC 2.7.7.41
   CTP + H+ + 1,2-ditetradec-7-enoyl-sn-glycerol 3-phosphate → CDP-1,2-ditetradec-7-enoylglycerol + Diphosphate  (cytoplasm)
   Genes: 525306.3.peg.963

24. Phosphatidylglycerol synthase (n-C14:1), EC 2.7.8.5
   CDP-1,2-ditetradec-7-enoylglycerol + Glycerol 3-phosphate → CMP + H+ + Phosphatidylglycerophosphate (ditetradec-7-enoyl, n-C14:1)  (cytoplasm)
   Genes: 525306.3.peg.343

25. glycerol-3-phosphate acyltransferase (C16:0), EC 2.3.1.15
   Glycerol 3-phosphate + Palmitoyl-ACP (n-C16:0ACP) → 1-hexadecanoyl-sn-glycerol 3-phosphate + acyl carrier protein  (cytoplasm)
   Genes: 525306.3.peg.1003 and 525306.3.peg.824

26. palmitoyl-1-acylglycerol-3-phosphate O-acyltransferase, EC 2.3.1.51
   1-hexadecanoyl-sn-glycerol 3-phosphate + Palmitoyl-CoA (n-C16:0CoA) → CoA + 1,2-dihexadecanoyl-sn-glycerol 3-phosphate  (cytoplasm)
   Genes: 525306.3.peg.970

27. CDP-diacylglycerol synthetase (n-C16:0), EC 2.7.7.41
   CTP + H+ + 1,2-dihexadecanoyl-sn-glycerol 3-phosphate → CDP-1,2-dihexadecanoylglycerol + Diphosphate  (cytoplasm)
   Genes: 525306.3.peg.963

28. Phosphatidylglycerol synthase (n-C16:0), EC 2.7.8.5
   CDP-1,2-dihexadecanoylglycerol + Glycerol 3-phosphate → CMP + H+ + Phosphatidylglycerophosphate (dihexadecanoyl, n-C16:0)  (cytoplasm)
   Genes: 525306.3.peg.343

29. 1-hexadecanoyl-sn-glycerol 3-phosphate O-acyltransferase (n-C16:0), EC 2.3.1.51
   1-hexadecanoyl-sn-glycerol 3-phosphate + Palmitoyl-ACP (n-C16:0ACP) → acyl carrier protein + 1,2-dihexadecanoyl-sn-glycerol 3-phosphate  (cytoplasm)
   Genes: 525306.3.peg.970

30. glycerol-3-phosphate acyltransferase (C16:1), EC 2.3.1.15
   Glycerol 3-phosphate + cis-hexadec-9-enoyl-[acyl-carrier protein] (n-C16:1) → 1-hexadec-9-enoyl-sn-glycerol 3-phosphate + acyl carrier protein  (cytoplasm)
   Genes: 525306.3.peg.1003 and 525306.3.peg.824

31. 1-hexadec-7-enoyl-sn-glycerol 3-phosphate O-acyltransferase (n-C16:1), EC 2.3.1.51
   1-hexadec-9-enoyl-sn-glycerol 3-phosphate + cis-hexadec-9-enoyl-[acyl-carrier protein] (n-C16:1) → acyl carrier protein + 1,2-dihexadec-9-enoyl-sn-glycerol 3-phosphate  (cytoplasm)
   Genes: 525306.3.peg.970

32. CDP-diacylglycerol synthetase (n-C16:1), EC 2.7.7.41
   CTP + H+ + 1,2-dihexadec-9-enoyl-sn-glycerol 3-phosphate → CDP-1,2-dihexadec-9-enoylglycerol + Diphosphate  (cytoplasm)
   Genes: 525306.3.peg.963

33. Phosphatidylglycerol synthase (n-C16:1), EC 2.7.8.5
   CDP-1,2-dihexadec-9-enoylglycerol + Glycerol 3-phosphate → CMP + H+ + Phosphatidylglycerophosphate (dihexadec-9-enoyl, n-C16:1)  (cytoplasm)
   Genes: 525306.3.peg.343

34. glycerol-3-phosphate acyltransferase (C18:0), EC 2.3.1.15
   Glycerol 3-phosphate + Octadecanoyl-ACP (n-C18:0ACP) → 1-octadecanoyl-sn-glycerol 3-phosphate + acyl carrier protein  (cytoplasm)
   Genes: 525306.3.peg.1003 and 525306.3.peg.824

35. stearoyl-1-acylglycerol-3-phosphate O-acyltransferase, EC 2.3.1.51
   1-octadecanoyl-sn-glycerol 3-phosphate + Stearoyl-CoA (n-C18:0CoA) → CoA + 1,2-dioctadecanoyl-sn-glycerol 3-phosphate  (cytoplasm)
   Genes: 525306.3.peg.970

36. CDP-diacylglycerol synthetase (n-C18:0), EC 2.7.7.41
   CTP + H+ + 1,2-dioctadecanoyl-sn-glycerol 3-phosphate → CDP-1,2-dioctadecanoylglycerol + Diphosphate  (cytoplasm)
   Genes: 525306.3.peg.963

37. Phosphatidylglycerol synthase (n-C18:0), EC 2.7.8.5
   CDP-1,2-dioctadecanoylglycerol + Glycerol 3-phosphate → CMP + H+ + Phosphatidylglycerophosphate (dioctadecanoyl, n-C18:0)  (cytoplasm)
   Genes: 525306.3.peg.343

38. 1-octadecanoyl-sn-glycerol 3-phosphate O-acyltransferase (n-C18:0), EC 2.3.1.51
   1-octadecanoyl-sn-glycerol 3-phosphate + Octadecanoyl-ACP (n-C18:0ACP) → acyl carrier protein + 1,2-dioctadecanoyl-sn-glycerol 3-phosphate  (cytoplasm)
   Genes: 525306.3.peg.970

39. glycerol-3-phosphate acyltransferase (C18:1), EC 2.3.1.15
   Glycerol 3-phosphate + cis-octadec-11-enoyl-[acyl-carrier protein] (n-C18:1) → 1-octadec-11-enoyl-sn-glycerol 3-phosphate + acyl carrier protein  (cytoplasm)
   Genes: 525306.3.peg.1003 and 525306.3.peg.824

40. 1-octadec-7-enoyl-sn-glycerol 3-phosphate O-acyltransferase (n-C18:1), EC 2.3.1.51
   1-octadec-11-enoyl-sn-glycerol 3-phosphate + cis-octadec-11-enoyl-[acyl-carrier protein] (n-C18:1) → acyl carrier protein + 1,2-dioctadec-11-enoyl-sn-glycerol 3-phosphate  (cytoplasm)
   Genes: 525306.3.peg.970

41. CDP-diacylglycerol synthetase (n-C18:1), EC 2.7.7.41
   CTP + H+ + 1,2-dioctadec-11-enoyl-sn-glycerol 3-phosphate → CDP-1,2-dioctadec-11-enoylglycerol + Diphosphate  (cytoplasm)
   Genes: 525306.3.peg.963

42. Phosphatidylglycerol synthase (n-C18:1), EC 2.7.8.5
   CDP-1,2-dioctadec-11-enoylglycerol + Glycerol 3-phosphate → CMP + H+ + Phosphatidylglycerophosphate (dioctadec-11-enoyl, n-C18:1)  (cytoplasm)
   Genes: 525306.3.peg.343

43. anteisopentadecanoyl-glycerol-3-phosphate O-acyltransferase, EC 2.3.1.15
   fa4coa,Anteiso-C15:0 CoA Anteisopentadecanoyl-CoA + Glycerol 3-phosphate + H+ → 1-anteisopentadecanoyl-sn-glycerol 3-phosphate (12-methyl-tetradecanoyl, anteiso-C15) + CoA  (cytoplasm)
   Genes: 525306.3.peg.1003 and 525306.3.peg.824

44. anteisopentadecanoyl-1-acylglycerol-3-phosphate O-acyltransferase, EC 2.3.1.51
   1-anteisopentadecanoyl-sn-glycerol 3-phosphate (12-methyl-tetradecanoyl, anteiso-C15) + fa4coa,Anteiso-C15:0 CoA Anteisopentadecanoyl-CoA → CoA + H+ + 1,2-dianteisopentadecanoyl-sn-glycerol 3-phosphate (12-methyl-tetradecanoyl, anteiso-C15)  (cytoplasm)
   Genes: 525306.3.peg.970

45. anteisopentadecanoyl-phosphatidate cytidylyltransferase, EC 2.7.7.41
   CTP + H+ + 1,2-dianteisopentadecanoyl-sn-glycerol 3-phosphate (12-methyl-tetradecanoyl, anteiso-C15) → CDP-1,2-dianteisopentadecanoylglycerol (12-methyl-tetradecanoyl, anteiso-C15) + Diphosphate  (cytoplasm)
   Genes: 525306.3.peg.963

46. anteisopentadecanoyl-CDPdiacylglycerolsn-glycerol-3-phosphate 3-phosphatidyltransferase, EC 2.7.8.5
   CDP-1,2-dianteisopentadecanoylglycerol (12-methyl-tetradecanoyl, anteiso-C15) + Glycerol 3-phosphate → CMP + H+ + Phosphatidylglycerophosphate (12-methyl-tetradecanoyl, anteiso-C15)  (cytoplasm)
   Genes: 525306.3.peg.343

47. anteisoheptadecanoyl-glycerol-3-phosphate O-acyltransferase, EC 2.3.1.15
   fa12coa,Anteiso-C17:0 CoA Anteisoheptadecanoyl-CoA + Glycerol 3-phosphate → 1-anteisoheptadecanoyl-sn-glycerol 3-phosphate (14-methyl-hexadecanoyl, anteiso-C17) + CoA  (cytoplasm)
   Genes: 525306.3.peg.1003 and 525306.3.peg.824

48. anteisoheptadecanoyl-1-acylglycerol-3-phosphate O-acyltransferase, EC 2.3.1.51
   1-anteisoheptadecanoyl-sn-glycerol 3-phosphate (14-methyl-hexadecanoyl, anteiso-C17) + fa12coa,Anteiso-C17:0 CoA Anteisoheptadecanoyl-CoA → CoA + 1,2-dianteisoheptadecanoyl-sn-glycerol 3-phosphate (14-methyl-hexadecanoyl, anteiso-C17)  (cytoplasm)
   Genes: 525306.3.peg.970

49. anteisoheptadecanoyl-phosphatidate cytidylyltransferase, EC 2.7.7.41
   CTP + H+ + 1,2-dianteisoheptadecanoyl-sn-glycerol 3-phosphate (14-methyl-hexadecanoyl, anteiso-C17) → CDP-1,2-dianteisoheptadecanoylglycerol (14-methyl-hexadecanoyl, anteiso-C17) + Diphosphate  (cytoplasm)
   Genes: 525306.3.peg.963

50. anteisoheptadecanoyl-CDPdiacylglycerolsn-glycerol-3-phosphate 3-phosphatidyltransferase, EC 2.7.8.5
   CDP-1,2-dianteisoheptadecanoylglycerol (14-methyl-hexadecanoyl, anteiso-C17) + Glycerol 3-phosphate → CMP + H+ + Phosphatidylglycerophosphate (14-methyl-hexadecanoyl, anteiso-C17)  (cytoplasm)
   Genes: 525306.3.peg.343

51. isotetradecanoyl-glycerol-3-phosphate O-acyltransferase, EC 2.3.1.15
   Glycerol 3-phosphate + H+ + fa1coa,Iso-C14:0 CoA Isotetradecanoyl-CoA → 1-isotetradecanoyl-sn-glycerol 3-phosphate (12-methyl-tridecanoyl, iso-C14) + CoA  (cytoplasm)
   Genes: 525306.3.peg.1003 and 525306.3.peg.824

52. isotetradecanoyl-1-acylglycerol-3-phosphate O-acyltransferase, EC 2.3.1.51
   1-isotetradecanoyl-sn-glycerol 3-phosphate (12-methyl-tridecanoyl, iso-C14) + fa1coa,Iso-C14:0 CoA Isotetradecanoyl-CoA → CoA + H+ + 1,2-diisotetradecanoyl-sn-glycerol 3-phosphate (12-methyl-tridecanoyl, iso-C14)  (cytoplasm)
   Genes: 525306.3.peg.970

53. isotetradecanoyl-phosphatidate cytidylyltransferase, EC 2.7.7.41
   CTP + H+ + 1,2-diisotetradecanoyl-sn-glycerol 3-phosphate (12-methyl-tridecanoyl, iso-C14) → CDP-1,2-diisotetradecanoylglycerol (12-methyl-tridecanoyl, iso-C14) + Diphosphate  (cytoplasm)
   Genes: 525306.3.peg.963

54. isotetradecanoyl-CDPdiacylglycerolsn-glycerol-3-phosphate 3-phosphatidyltransferase, EC 2.7.8.5
   CDP-1,2-diisotetradecanoylglycerol (12-methyl-tridecanoyl, iso-C14) + Glycerol 3-phosphate → CMP + H+ + Phosphatidylglycerophosphate (12-methyltridecanoyl, iso-C14)  (cytoplasm)
   Genes: 525306.3.peg.343

55. isopentadecanoyl-glycerol-3-phosphate O-acyltransferase, EC 2.3.1.15
   Glycerol 3-phosphate + H+ + fa3coa,Iso-C15:0 CoA Isopentadecanoyl-CoA → 1-isopentadecanoyl-sn-glycerol 3-phosphate (13-methyl-tetradecanoyl, iso-C15) + CoA  (cytoplasm)
   Genes: 525306.3.peg.1003 and 525306.3.peg.824

56. isopentadecanoyl-1-acylglycerol-3-phosphate O-acyltransferase, EC 2.3.1.51
   1-isopentadecanoyl-sn-glycerol 3-phosphate (13-methyl-tetradecanoyl, iso-C15) + fa3coa,Iso-C15:0 CoA Isopentadecanoyl-CoA → CoA + H+ + 1,2-diisopentadecanoyl-sn-glycerol 3-phosphate (13-methyl-tetradecanoyl, iso-C15)  (cytoplasm)
   Genes: 525306.3.peg.970

57. isopentadecanoyl-phosphatidate cytidylyltransferase, EC 2.7.7.41
   CTP + H+ + 1,2-diisopentadecanoyl-sn-glycerol 3-phosphate (13-methyl-tetradecanoyl, iso-C15) → CDP-1,2-diisopentadecanoylglycerol (13-methyl-tetradecanoyl, iso-C15) + Diphosphate  (cytoplasm)
   Genes: 525306.3.peg.963

58. isopentadecanoyl-CDPdiacylglycerolsn-glycerol-3-phosphate 3-phosphatidyltransferase, EC 2.7.8.5
   CDP-1,2-diisopentadecanoylglycerol (13-methyl-tetradecanoyl, iso-C15) + Glycerol 3-phosphate → CMP + H+ + Phosphatidylglycerophosphate (13-methyltetradecanoyl, iso-C15)  (cytoplasm)
   Genes: 525306.3.peg.343

59. isohexadecanoyl-glycerol-3-phosphate O-acyltransferase, EC 2.3.1.15
   Glycerol 3-phosphate + H+ + fa6coa,Iso-C16:0 CoA Isohexadecanoyl-CoA → 1-isohexadecanoyl-sn-glycerol 3-phosphate (14-methyl-pentadecanoyl, iso-C16) + CoA  (cytoplasm)
   Genes: 525306.3.peg.1003 and 525306.3.peg.824

60. isohexadecanoyl-1-acylglycerol-3-phosphate O-acyltransferase, EC 2.3.1.51
   1-isohexadecanoyl-sn-glycerol 3-phosphate (14-methyl-pentadecanoyl, iso-C16) + fa6coa,Iso-C16:0 CoA Isohexadecanoyl-CoA → CoA + H+ + 1,2-diisohexadecanoyl-sn-glycerol 3-phosphate (14-methyl-pentadecanoyl, iso-C16)  (cytoplasm)
   Genes: 525306.3.peg.970

61. isohexadecanoyl-phosphatidate cytidylyltransferase, EC 2.7.7.41
   CTP + H+ + 1,2-diisohexadecanoyl-sn-glycerol 3-phosphate (14-methyl-pentadecanoyl, iso-C16) → CDP-1,2-diisohexadecanoylglycerol (14-methyl-pentadecanoyl, iso-C16) + Diphosphate  (cytoplasm)
   Genes: 525306.3.peg.963

62. isohexadecanoyl-CDPdiacylglycerolsn-glycerol-3-phosphate 3-phosphatidyltransferase, EC 2.7.8.5
   CDP-1,2-diisohexadecanoylglycerol (14-methyl-pentadecanoyl, iso-C16) + Glycerol 3-phosphate → CMP + H+ + Phosphatidylglycerophosphate (14-methylpentadecanoyl, iso-C16)  (cytoplasm)
   Genes: 525306.3.peg.343

63. isoheptadecanoyl-glycerol-3-phosphate O-acyltransferase, EC 2.3.1.15
   Glycerol 3-phosphate + fa11coa, Iso-C17:0 CoA Isoheptadecanoyl-CoA → 1-isoheptadecanoyl-sn-glycerol 3-phosphate (15-methyl-hexadecanoyl, iso-C17) + CoA  (cytoplasm)
   Genes: 525306.3.peg.1003 and 525306.3.peg.824

64. isoheptadecanoyl-1-acylglycerol-3-phosphate O-acyltransferase, EC 2.3.1.51
   1-isoheptadecanoyl-sn-glycerol 3-phosphate (15-methyl-hexadecanoyl, iso-C17) + fa11coa, Iso-C17:0 CoA Isoheptadecanoyl-CoA → CoA + 1,2-diisoheptadecanoyl-sn-glycerol 3-phosphate (15-methyl-hexadecanoyl, iso-C17)  (cytoplasm)
   Genes: 525306.3.peg.970

65. isoheptadecanoyl-phosphatidate cytidylyltransferase, EC 2.7.7.41
   CTP + H+ + 1,2-diisoheptadecanoyl-sn-glycerol 3-phosphate (15-methyl-hexadecanoyl, iso-C17) → CDP-1,2-diisoheptadecanoylglycerol (15-methyl-hexadecanoyl, iso-C17) + Diphosphate  (cytoplasm)
   Genes: 525306.3.peg.963

66. isoheptadecanoyl-CDPdiacylglycerolsn-glycerol-3-phosphate 3-phosphatidyltransferase, EC 2.7.8.5
   CDP-1,2-diisoheptadecanoylglycerol (15-methyl-hexadecanoyl, iso-C17) + Glycerol 3-phosphate → CMP + H+ + Phosphatidylglycerophosphate (15-methyl-hexadecanoyl, iso-C17)  (cytoplasm)
   Genes: 525306.3.peg.343

67. glycerol-3-phosphate cytidylyltransferase, EC 2.7.7.39
   CTP + Glycerol 3-phosphate + H+ → CDPglycerol + Diphosphate  (cytoplasm)
   Genes: 525306.3.peg.203

68. Glycerol-3-Phosphate Dehydrogenase (NAD), EC 1.1.1.94
   Glycerol 3-phosphate + NAD+ ⇌ Dihydroxyacetone phosphate + H+ + NADH  (cytoplasm)
   Genes: 525306.3.peg.356

69. glycerol-3-phosphate dehydrogenase (NADP), EC 1.1.1.94
   Glycerol 3-phosphate + NADP+ → Dihydroxyacetone phosphate + H+ + NADPH  (cytoplasm)
   Genes: 525306.3.peg.356

70. Glycerophosphodiester Phosphodiesterase (Glycerophosphocholine), EC 3.1.4.2, 3.1.4.46
   sn-Glycero-3-phosphocholine + H2O → Choline + Glycerol 3-phosphate + H+  (cytoplasm)
   Genes: 525306.3.peg.1204 or 525306.3.peg.1519 or (525306.3.peg.187 and 525306.3.peg.188)

71. Glycerophosphodiester phosphodiesterase (Glycerophosphoethanolamine), EC 3.1.4.46
   sn-Glycero-3-phosphoethanolamine + H2O → Ethanolamine + Glycerol 3-phosphate + H+  (cytoplasm)
   Genes: 525306.3.peg.1204 or 525306.3.peg.1519 or (525306.3.peg.187 and 525306.3.peg.188)

72. Glycerophosphodiester phosphodiesterase (Glycerophosphoglycerol), EC 3.1.4.46
   Glycerophosphoglycerol + H2O → Glycerol 3-phosphate + Glycerol + H+  (cytoplasm)
   Genes: 525306.3.peg.1204 or 525306.3.peg.1519 or (525306.3.peg.187 and 525306.3.peg.188)

Subsystem: Glycerophospholipid metabolism